SRR9205980.asm1 (Gibbons-Lab/2021_microbiome_course_data): Glycerophospholipid metabolism
Organism: an organism or community that the file does not name
94 reactions and 12 genes.
The model file names no subsystems; reactions are grouped by the subsystem or pathway that their identifiers have in BiGG, VMH, KEGG or MetaCyc, so a group may be only a fragment of its pathway.

reaction | equation | compartment | EC | gene rule | PMID
2 acyl acyl carrier protein glycerophospho glycerol acyltransferase  n C160 | 2-Acyl-sn-glycero-3-phosphoglycerol (n-C16:1) + Cis-hexadec-9-enoyl-[acyl-carrier protein] (n-C16:1) -> Acyl carrier protein + Phosphatidylglycerol (dihexadec-9-enoyl, n-C16:1) | cytosol | - | k141_43_148 | -
2 acyl acyl carrier protein glycerophospho glycerol acyltransferase  n C160 | 2-Acyl-sn-glycero-3-phosphoethanolamine (n-C16:1) + Cis-hexadec-9-enoyl-[acyl-carrier protein] (n-C16:1) -> Acyl carrier protein + Phosphatidylethanolamine (dihexadec-9enoyl, n-C16:1) | cytosol | - | k141_43_148 | -
2-acyl-glycerophospho-ethanolamine acyltransferase (n-C12:0) | 2-Acyl-sn-glycero-3-phosphoethanolamine (n-C12:0) + ATP + Dodecanoate (n-C12:0) -> AMP + Phosphatidylethanolamine (didodecanoyl, n-C12:0) + Diphosphate | cytosol | - | k141_44_32 | -
2-acyl-glycerophospho-ethanolamine acyltransferase (n-C14:0) | 2-Acyl-sn-glycero-3-phosphoethanolamine (n-C14:0) + ATP + Tetradecanoate (n-C14:0) -> AMP + Phosphatidylethanolamine (ditetradecanoyl, n-C14:0) + Diphosphate | cytosol | - | k141_44_32 | -
2-acyl-glycerophospho-ethanolamine acyltransferase (n-C16:0) | 2-Acyl-sn-glycero-3-phosphoethanolamine (n-C16:0) + ATP + Hexadecanoate (n-C16:0) -> AMP + Phosphatidylethanolamine (dihexadecanoyl, n-C16:0) + Diphosphate | cytosol | 2.3.1.40 | k141_44_32 | -
2-acyl-glycerophospho-ethanolamine acyltransferase (n-C16:1) | 2-Acyl-sn-glycero-3-phosphoethanolamine (n-C16:1) + ATP + Hexadecenoate (n-C16:1) -> AMP + Phosphatidylethanolamine (dihexadec-9enoyl, n-C16:1) + Diphosphate | cytosol | - | k141_44_32 | -
2-acyl-glycerophospho-ethanolamine acyltransferase (n-C18:0) | 2-Acyl-sn-glycero-3-phosphoethanolamine (n-C18:0) + ATP + Octadecanoate (n-C18:0) -> AMP + Phosphatidylethanolamine (dioctadecanoyl, n-C18:0) + Diphosphate | cytosol | 2.3.1.40 | k141_44_32 | -
2-acyl-glycerophospho-ethanolamine acyltransferase (n-C18:1) | 2-Acyl-sn-glycero-3-phosphoethanolamine (n-C18:1) + ATP + Octadecenoate (n-C18:1) -> AMP + Phosphatidylethanolamine (dioctadec-11-enoyl, n-C18:1) + Diphosphate | cytosol | - | k141_44_32 | -
2-acyl-glycerophospho-glycerol acyltransferase (n-C12:0) | 2-Acyl-sn-glycero-3-phosphoglycerol (n-C12:0) + ATP + Dodecanoate (n-C12:0) -> AMP + Phosphatidylglycerol (didodecanoyl, n-C12:0) + Diphosphate | cytosol | - | k141_44_32 | -
2-acyl-glycerophospho-glycerol acyltransferase (n-C16:0) | 2-Acyl-sn-glycero-3-phosphoglycerol (n-C16:0) + ATP + Hexadecanoate (n-C16:0) -> AMP + Phosphatidylglycerol (dihexadecanoyl, n-C16:0) + Diphosphate | cytosol | - | k141_44_32 | -
Cardiolipin synthase (n-C16:0) | 2 Phosphatidylglycerol (dihexadecanoyl, n-C16:0) <-> Cardiolipin (tetrahexadecanoyl, n-C16:0) + Glycerol | cytosol | - | k141_43_2 | -
CLS | CDP-1,2-dihexadecanoylglycerol + Phosphatidylglycerol (dihexadecanoyl, n-C16:0) <-> Cardiolipin (tetrahexadecanoyl, n-C16:0) + CMP + H+ | cytosol | - | - | -
2-acyl-glycerophospho-glycerol acyltransferase (n-C16:1) | 2-Acyl-sn-glycero-3-phosphoglycerol (n-C16:1) + ATP + Hexadecenoate (n-C16:1) -> AMP + Phosphatidylglycerol (dihexadec-9-enoyl, n-C16:1) + Diphosphate | cytosol | - | k141_44_32 | -
2-acyl-glycerophospho-glycerol acyltransferase (n-C18:0) | 2-Acyl-sn-glycero-3-phosphoglycerol (n-C18:0) + ATP + Octadecanoate (n-C18:0) -> AMP + Phosphatidylglycerol (dioctadecanoyl, n-C18:0) + Diphosphate | cytosol | - | k141_44_32 | -
2-acyl-glycerophospho-glycerol acyltransferase (n-C18:1) | 2-Acyl-sn-glycero-3-phosphoglycerol (n-C18:1) + ATP + Octadecenoate (n-C18:1) -> AMP + Phosphatidylglycerol (dioctadec-11-enoyl, n-C18:1) + Diphosphate | cytosol | - | k141_44_32 | -
Acyl-(acyl carrier protein):phosphate acyltransferase (C12:0) | Dodecanoyl-ACP (n-C12:0ACP) + H+ + Phosphate -> Acyl carrier protein + Dodecanoly-phosphate (n-C12:0) | cytosol | - | k141_57_32 or (k141_14_9 and k141_57_32) | -
Acyl-phosphate:glycerol-3-phosphate acyltransferase (C12:0) | Dodecanoly-phosphate (n-C12:0) + Glycerol 3-phosphate -> 1-dodecanoyl-sn-glycerol 3-phosphate + H+ + Phosphate | cytosol | - | k141_31_199 | -
1-tetradecanoyl-sn-glycerol 3-phosphate O-acyltransferase (n-C12:0) | 1-dodecanoyl-sn-glycerol 3-phosphate + Dodecanoyl-ACP (n-C12:0ACP) -> Acyl carrier protein + 1,2-didodecanoyl-sn-glycerol 3-phosphate | cytosol | 2.3.1.51 | k141_37_177 | -
CDP-diacylglycerol synthetase (n-C12:0) | CTP + H+ + 1,2-didodecanoyl-sn-glycerol 3-phosphate -> CDP-1,2-didodecanoylglycerol + Diphosphate | cytosol | 2.7.7.41 | k141_31_87 | -
Phosphatidylglycerol synthase (n-C12:0) | CDP-1,2-didodecanoylglycerol + Glycerol 3-phosphate -> CMP + H+ + Phosphatidylglycerophosphate (didodecanoyl, n-C12:0) | cytosol | 2.7.8.5 | - | -
Acyl-(acyl carrier protein):phosphate acyltransferase (C14:1) | H+ + Phosphate + Cis-tetradec-7-enoyl-[acyl-carrier protein] (n-C14:1) -> Acyl carrier protein + Tetradecanoyl-phosphate (n-C14:1) | cytosol | - | k141_57_32 or (k141_14_9 and k141_57_32) | -
Acyl-phosphate:glycerol-3-phosphate acyltransferase (C14:1) | Glycerol 3-phosphate + Tetradecanoyl-phosphate (n-C14:1) -> 1-tetradec-7-enoyl-sn-glycerol 3-phosphate + H+ + Phosphate | cytosol | - | k141_31_199 | -
1-tetradec-7-enoyl-sn-glycerol 3-phosphate O-acyltransferase (n-C14:1) | 1-tetradec-7-enoyl-sn-glycerol 3-phosphate + Cis-tetradec-7-enoyl-[acyl-carrier protein] (n-C14:1) -> Acyl carrier protein + 1,2-ditetradec-7-enoyl-sn-glycerol 3-phosphate | cytosol | 2.3.1.51 | k141_37_177 | -
CDP-diacylglycerol synthetase (n-C14:1) | CTP + H+ + 1,2-ditetradec-7-enoyl-sn-glycerol 3-phosphate -> CDP-1,2-ditetradec-7-enoylglycerol + Diphosphate | cytosol | 2.7.7.41 | k141_31_87 | -
Phosphatidylglycerol synthase (n-C14:1) | CDP-1,2-ditetradec-7-enoylglycerol + Glycerol 3-phosphate -> CMP + H+ + Phosphatidylglycerophosphate (ditetradec-7-enoyl, n-C14:1) | cytosol | - | - | -
Acyl-(acyl carrier protein):phosphate acyltransferase (C16:1) | H+ + Cis-hexadec-9-enoyl-[acyl-carrier protein] (n-C16:1) + Phosphate -> Acyl carrier protein + Hexadecanoyl-phosphate (n-C16:1) | cytosol | - | k141_57_32 or (k141_14_9 and k141_57_32) | -
Acyl-phosphate:glycerol-3-phosphate acyltransferase (C16:1) | Glycerol 3-phosphate + Hexadecanoyl-phosphate (n-C16:1) -> 1-hexadec-9-enoyl-sn-glycerol 3-phosphate + H+ + Phosphate | cytosol | - | k141_31_199 | -
1-hexadec-7-enoyl-sn-glycerol 3-phosphate O-acyltransferase (n-C16:1) | 1-hexadec-9-enoyl-sn-glycerol 3-phosphate + Cis-hexadec-9-enoyl-[acyl-carrier protein] (n-C16:1) -> Acyl carrier protein + 1,2-dihexadec-9-enoyl-sn-glycerol 3-phosphate | cytosol | 2.3.1.51 | k141_37_177 | -
CDP-diacylglycerol synthetase (n-C16:1) | CTP + H+ + 1,2-dihexadec-9-enoyl-sn-glycerol 3-phosphate -> CDP-1,2-dihexadec-9-enoylglycerol + Diphosphate | cytosol | 2.7.7.41 | k141_31_87 | -
Phosphatidylglycerol synthase (n-C16:1) | CDP-1,2-dihexadec-9-enoylglycerol + Glycerol 3-phosphate -> CMP + H+ + Phosphatidylglycerophosphate (dihexadec-9-enoyl, n-C16:1) | cytosol | 2.7.8.5 | - | -
Diacylglycerol kinase (n-C14:0) | 1,2-Diacyl-sn-glycerol (ditetradecanoyl, n-C14:0) + ATP -> ADP + H+ + 1,2-ditetradecanoyl-sn-glycerol 3-phosphate | cytosol | - | - | -
CDP-diacylglycerol synthetase (n-C14:0) | CTP + H+ + 1,2-ditetradecanoyl-sn-glycerol 3-phosphate -> CDP-1,2-ditetradecanoylglycerol + Diphosphate | cytosol | 2.7.7.41 | k141_31_87 | -
Phosphatidylglycerol synthase (n-C14:0) | CDP-1,2-ditetradecanoylglycerol + Glycerol 3-phosphate -> CMP + H+ + Phosphatidylglycerophosphate (ditetradecanoyl, n-C14:0) | cytosol | - | - | -
Phosphatidylglycerol phosphate phosphatase (n-C14:0) | H2O + Phosphatidylglycerophosphate (ditetradecanoyl, n-C14:0) -> Phosphatidylglycerol (ditetradecanoyl, n-C14:0) + Phosphate | cytosol | - | - | -
Diacylglycerol kinase (n-C16:0) | 1,2-Diacyl-sn-glycerol (dihexadecanoyl, n-C16:0) + ATP -> ADP + H+ + 1,2-dihexadecanoyl-sn-glycerol 3-phosphate | cytosol | 2.7.1.107 | k141_31_214 | -
CDP-diacylglycerol synthetase (n-C16:0) | CTP + H+ + 1,2-dihexadecanoyl-sn-glycerol 3-phosphate -> CDP-1,2-dihexadecanoylglycerol + Diphosphate | cytosol | 2.7.7.41 | k141_31_87 | -
Phosphatidylglycerol synthase (n-C16:0) | CDP-1,2-dihexadecanoylglycerol + Glycerol 3-phosphate -> CMP + H+ + Phosphatidylglycerophosphate (dihexadecanoyl, n-C16:0) | cytosol | 2.7.8.5 | - | -
Diacylglycerol kinase (n-C18:0) | 1,2-Diacyl-sn-glycerol (dioctadecanoyl, n-C18:0) + ATP -> ADP + H+ + 1,2-dioctadecanoyl-sn-glycerol 3-phosphate | cytosol | - | - | -
CDP-diacylglycerol synthetase (n-C18:0) | CTP + H+ + 1,2-dioctadecanoyl-sn-glycerol 3-phosphate -> CDP-1,2-dioctadecanoylglycerol + Diphosphate | cytosol | 2.7.7.41 | k141_31_87 | -
Phosphatidylglycerol synthase (n-C18:0) | CDP-1,2-dioctadecanoylglycerol + Glycerol 3-phosphate -> CMP + H+ + Phosphatidylglycerophosphate (dioctadecanoyl, n-C18:0) | cytosol | 2.7.8.5 | - | -
Diacylglycerol kinase (n-C18:1) | 1,2-Diacyl-sn-glycerol (dioctadec-11-enoyl, n-C18:1) + ATP -> ADP + H+ + 1,2-dioctadec-11-enoyl-sn-glycerol 3-phosphate | cytosol | - | - | -
CDP-diacylglycerol synthetase (n-C18:1) | CTP + H+ + 1,2-dioctadec-11-enoyl-sn-glycerol 3-phosphate -> CDP-1,2-dioctadec-11-enoylglycerol + Diphosphate | cytosol | 2.7.7.41 | k141_31_87 | -
Phosphatidylglycerol synthase (n-C18:1) | CDP-1,2-dioctadec-11-enoylglycerol + Glycerol 3-phosphate -> CMP + H+ + Phosphatidylglycerophosphate (dioctadec-11-enoyl, n-C18:1) | cytosol | 2.7.8.5 | - | -
Lysophospholipase L2 (2-acylglycerophosphotidate, n-C14:1) | 2-tetradec-7-enoyl-sn-glycerol 3-phosphate + H2O -> Glycerol 3-phosphate + 2 H+ + Tetradecenoate (n-C14:1) | cytosol | 3.1.1.5 | - | -
Glycerol-3-phosphate acyltransferase (C12:0) | Dodecanoyl-ACP (n-C12:0ACP) + Glycerol 3-phosphate -> 1-dodecanoyl-sn-glycerol 3-phosphate + Acyl carrier protein | cytosol | 2.3.1.15 | k141_14_9 or k141_57_32 | -
Glycerol-3-phosphate acyltransferase (C14:1) | Glycerol 3-phosphate + Cis-tetradec-7-enoyl-[acyl-carrier protein] (n-C14:1) -> 1-tetradec-7-enoyl-sn-glycerol 3-phosphate + Acyl carrier protein | cytosol | 2.3.1.15 | k141_14_9 | -
Glycerol-3-phosphate acyltransferase (C16:1) | Glycerol 3-phosphate + Cis-hexadec-9-enoyl-[acyl-carrier protein] (n-C16:1) -> 1-hexadec-9-enoyl-sn-glycerol 3-phosphate + Acyl carrier protein | cytosol | 2.3.1.15 | k141_14_9 or k141_31_199 or k141_57_32 | -
Glycerol 3 phosphate dehydrogenase  NAD | Dihydroxyacetone phosphate + H+ + NADH <-> Glycerol 3-phosphate + NAD+ | cytosol | 1.1.1.8, 1.1.1.94 | k141_1_187 | -
Glycerol 3 phosphate dehydrogenase  menaquinone 7 | Glycerol 3-phosphate + Menaquinone 7 -> Dihydroxyacetone phosphate + Menaquinol 7 | cytosol | - | k141_31_156 | -
2-acyl-glycerophospho-ethanolamine acyltransferase (n-C14:1) | 2-Acyl-sn-glycero-3-phosphoethanolamine (n-C14:1) + ATP + Tetradecenoate (n-C14:1) -> AMP + Phosphatidylethanolamine (ditetradec-7-enoyl, n-C14:1) + Diphosphate | cytosol | - | k141_44_32 | -
2-acyl-glycerophospho-glycerol acyltransferase (n-C14:1) | 2-Acyl-sn-glycero-3-phosphoglycerol (n-C14:1) + ATP + Tetradecenoate (n-C14:1) -> AMP + Phosphatidylglycerol (ditetradec-7-enoyl, n-C14:1) + Diphosphate | cytosol | - | k141_44_32 | -
Phosphatidylglycerol phosphate phosphatase (periplasm, n-C14:0) | H2O + Phosphatidylglycerophosphate (didodecanoyl, n-C12:0) -> Phosphatidylglycerol (didodecanoyl, n-C12:0) + Phosphate | periplasm | 3.1.3.27 | - | -
Cardiolipin synthase (periplasmic, n-C12:0) | 2 Phosphatidylglycerol (didodecanoyl, n-C12:0) <-> Cardiolipin (tetradodecanoyl, n-C12:0) + Glycerol | periplasm | - | k141_43_2 or k141_48_396 | -
Cardiolipin hydrolase (periplasm, n-C12:0) | Cardiolipin (tetradodecanoyl, n-C12:0) + H2O -> H+ + 1,2-didodecanoyl-sn-glycerol 3-phosphate + Phosphatidylglycerol (didodecanoyl, n-C12:0) | periplasm | - | - | -
Phospholipase A2 (phosphatidate, n-C12:0) (periplasm) | H2O + 1,2-didodecanoyl-sn-glycerol 3-phosphate -> 1-dodecanoyl-sn-glycerol 3-phosphate + Dodecanoate (n-C12:0) + H+ | periplasm | 3.1.1.4 | - | -
Lysophospholipase L1 (2-acylglycerophosphotidate, n-C12:0) (periplasm) | 1-dodecanoyl-sn-glycerol 3-phosphate + H2O -> Dodecanoate (n-C12:0) + Glycerol 3-phosphate + H+ | periplasm | 3.1.1.5 | - | -
Phospholipase A1 (phosphatidylglycerol, n-C12:0) (periplasm) | H2O + Phosphatidylglycerol (didodecanoyl, n-C12:0) -> 2-Acyl-sn-glycero-3-phosphoglycerol (n-C12:0) + Dodecanoate (n-C12:0) + H+ | periplasm | - | - | -
Cardiolipin synthase (periplasmic, n-C14:0) | 2 Phosphatidylglycerol (ditetradecanoyl, n-C14:0) <-> Cardiolipin (tetratetradecanoyl, n-C14:0) + Glycerol | periplasm | - | k141_43_2 or k141_48_396 | -
Cardiolipin hydrolase (periplasm, n-C14:0) | Cardiolipin (tetratetradecanoyl, n-C14:0) + H2O -> H+ + 1,2-ditetradecanoyl-sn-glycerol 3-phosphate + Phosphatidylglycerol (ditetradecanoyl, n-C14:0) | periplasm | - | - | -
Phosphatidate phosphatase (periplasmic, n-C14:0) | H2O + 1,2-ditetradecanoyl-sn-glycerol 3-phosphate -> 1,2-Diacyl-sn-glycerol (ditetradecanoyl, n-C14:0) + Phosphate | periplasm | - | - | -
Cardiolipin synthase (periplasmic, n-C14:1) | 2 Phosphatidylglycerol (ditetradec-7-enoyl, n-C14:1) <-> Cardiolipin (tetratetradec-7-enoyl, n-C14:1) + Glycerol | periplasm | - | k141_43_2 or k141_48_396 | -
Cardiolipin hydrolase (periplasm, n-C14:1) | Cardiolipin (tetratetradec-7-enoyl, n-C14:1) + H2O -> H+ + 1,2-ditetradec-7-enoyl-sn-glycerol 3-phosphate + Phosphatidylglycerol (ditetradec-7-enoyl, n-C14:1) | periplasm | - | - | -
Phospholipase A1 (phosphatidate, n-C14:1) (periplasm) | H2O + 1,2-ditetradec-7-enoyl-sn-glycerol 3-phosphate -> 2-tetradec-7-enoyl-sn-glycerol 3-phosphate + Tetradecenoate (n-C14:1) | periplasm | 3.1.1.32 | - | -
Phospholipase A1 (phosphatidylglycerol, n-C14:1) (periplasm) | H2O + Phosphatidylglycerol (ditetradec-7-enoyl, n-C14:1) -> 2-Acyl-sn-glycero-3-phosphoglycerol (n-C14:1) + H+ + Tetradecenoate (n-C14:1) | periplasm | - | - | -
Cardiolipin synthase (periplasmic, n-C16:0) | 2 Phosphatidylglycerol (dihexadecanoyl, n-C16:0) <-> Cardiolipin (tetrahexadecanoyl, n-C16:0) + Glycerol | periplasm | - | k141_43_2 or k141_48_396 | -
Cardiolipin hydrolase (periplasm, n-C16:0) | Cardiolipin (tetrahexadecanoyl, n-C16:0) + H2O -> H+ + 1,2-dihexadecanoyl-sn-glycerol 3-phosphate + Phosphatidylglycerol (dihexadecanoyl, n-C16:0) | periplasm | - | - | -
Phosphatidate phosphatase (periplasmic, n-C16:0) | H2O + 1,2-dihexadecanoyl-sn-glycerol 3-phosphate -> 1,2-Diacyl-sn-glycerol (dihexadecanoyl, n-C16:0) + Phosphate | periplasm | 3.1.3.4 | - | -
Phospholipase A1 (phosphatidylglycerol, n-C16:0) (periplasm) | H2O + Phosphatidylglycerol (dihexadecanoyl, n-C16:0) -> 2-Acyl-sn-glycero-3-phosphoglycerol (n-C16:0) + H+ + Hexadecanoate (n-C16:0) | periplasm | - | - | -
Cardiolipin synthase (periplasmic, n-C16:1) | 2 Phosphatidylglycerol (dihexadec-9-enoyl, n-C16:1) <-> Cardiolipin (tetrahexadec-9-enoyl, n-C16:1) + Glycerol | periplasm | - | k141_43_2 or k141_48_396 | -
Cardiolipin hydrolase (periplasm, n-C16:1) | Cardiolipin (tetrahexadec-9-enoyl, n-C16:1) + H2O -> H+ + 1,2-dihexadec-9-enoyl-sn-glycerol 3-phosphate + Phosphatidylglycerol (dihexadec-9-enoyl, n-C16:1) | periplasm | - | - | -
Phospholipase A2 (phosphatidate, n-C16:1) (periplasm) | H2O + 1,2-dihexadec-9-enoyl-sn-glycerol 3-phosphate -> 1-hexadec-9-enoyl-sn-glycerol 3-phosphate + H+ + Hexadecenoate (n-C16:1) | periplasm | - | - | -
Lysophospholipase L1 (2-acylglycerophosphotidate, n-C16:1) (periplasm) | 1-hexadec-9-enoyl-sn-glycerol 3-phosphate + H2O -> Glycerol 3-phosphate + H+ + Hexadecenoate (n-C16:1) | periplasm | - | - | -
Phospholipase A1 (phosphatidylglycerol, n-C16:1) (periplasm) | H2O + Phosphatidylglycerol (dihexadec-9-enoyl, n-C16:1) -> 2-Acyl-sn-glycero-3-phosphoglycerol (n-C16:1) + H+ + Hexadecenoate (n-C16:1) | periplasm | - | - | -
Cardiolipin synthase (periplasmic, n-C18:0) | 2 Phosphatidylglycerol (dioctadecanoyl, n-C18:0) <-> Cardiolipin (tetraoctadecanoyl, n-C18:0) + Glycerol | periplasm | - | k141_43_2 or k141_48_396 | -
Cardiolipin hydrolase (periplasm, n-C18:0) | Cardiolipin (tetraoctadecanoyl, n-C18:0) + H2O -> H+ + 1,2-dioctadecanoyl-sn-glycerol 3-phosphate + Phosphatidylglycerol (dioctadecanoyl, n-C18:0) | periplasm | - | - | -
Phosphatidate phosphatase (periplasmic, n-C18:0) | H2O + 1,2-dioctadecanoyl-sn-glycerol 3-phosphate -> 1,2-Diacyl-sn-glycerol (dioctadecanoyl, n-C18:0) + Phosphate | periplasm | - | - | -
Phospholipase A1 (phosphatidylglycerol, n-C18:0) (periplasm) | H2O + Phosphatidylglycerol (dioctadecanoyl, n-C18:0) -> 2-Acyl-sn-glycero-3-phosphoglycerol (n-C18:0) + H+ + Octadecanoate (n-C18:0) | periplasm | - | - | -
Cardiolipin synthase (periplasmic, n-C18:1) | 2 Phosphatidylglycerol (dioctadec-11-enoyl, n-C18:1) <-> Cardiolipin (tetraoctadec-11-enoyl, n-C18:1) + Glycerol | periplasm | - | k141_43_2 or k141_48_396 | -
Cardiolipin hydrolase (periplasm, n-C18:1) | Cardiolipin (tetraoctadec-11-enoyl, n-C18:1) + H2O -> H+ + 1,2-dioctadec-11-enoyl-sn-glycerol 3-phosphate + Phosphatidylglycerol (dioctadec-11-enoyl, n-C18:1) | periplasm | - | - | -
Phosphatidate phosphatase (periplasmic, n-C18:1) | H2O + 1,2-dioctadec-11-enoyl-sn-glycerol 3-phosphate -> 1,2-Diacyl-sn-glycerol (dioctadec-11-enoyl, n-C18:1) + Phosphate | periplasm | - | - | -
Phospholipase A1 (phosphatidylglycerol, n-C18:1) (periplasm) | H2O + Phosphatidylglycerol (dioctadec-11-enoyl, n-C18:1) -> 2-Acyl-sn-glycero-3-phosphoglycerol (n-C18:1) + H+ + Octadecenoate (n-C18:1) | periplasm | - | - | -
Phosphatidylglycerol phosphate phosphatase (periplasm, n-C14:0) | H2O + Phosphatidylglycerophosphate (ditetradecanoyl, n-C14:0) -> Phosphatidylglycerol (ditetradecanoyl, n-C14:0) + Phosphate | periplasm | - | - | -
Phosphatidylglycerol phosphate phosphatase (periplasm, n-C14:1) | H2O + Phosphatidylglycerophosphate (ditetradec-7-enoyl, n-C14:1) -> Phosphatidylglycerol (ditetradec-7-enoyl, n-C14:1) + Phosphate | periplasm | - | - | -
Phosphatidylglycerol phosphate phosphatase (periplasm, n-C16:0) | H2O + Phosphatidylglycerophosphate (dihexadecanoyl, n-C16:0) -> Phosphatidylglycerol (dihexadecanoyl, n-C16:0) + Phosphate | periplasm | 3.1.3.27 | - | -
Phosphatidylglycerol phosphate phosphatase (periplasm, n-C16:1) | H2O + Phosphatidylglycerophosphate (dihexadec-9-enoyl, n-C16:1) -> Phosphatidylglycerol (dihexadec-9-enoyl, n-C16:1) + Phosphate | periplasm | 3.1.3.27 | - | -
Phosphatidylglycerol phosphate phosphatase (periplasm, n-C18:0) | H2O + Phosphatidylglycerophosphate (dioctadecanoyl, n-C18:0) -> Phosphatidylglycerol (dioctadecanoyl, n-C18:0) + Phosphate | periplasm | 3.1.3.27 | - | -
Phosphatidylglycerol phosphate phosphatase (periplasm, n-C18:1) | H2O + Phosphatidylglycerophosphate (dioctadec-11-enoyl, n-C18:1) -> Phosphatidylglycerol (dioctadec-11-enoyl, n-C18:1) + Phosphate | periplasm | 3.1.3.27 | - | -
Phospholipase A1 (phosphatidylethanolamine, n-C12:0) (periplasm) | H2O + Phosphatidylethanolamine (didodecanoyl, n-C12:0) -> 2-Acyl-sn-glycero-3-phosphoethanolamine (n-C12:0) + Dodecanoate (n-C12:0) + H+ | periplasm | - | - | -
Phospholipase A1 (phosphatidylethanolamine, n-C14:0) (periplasm) | H2O + Phosphatidylethanolamine (ditetradecanoyl, n-C14:0) -> 2-Acyl-sn-glycero-3-phosphoethanolamine (n-C14:0) + H+ + Tetradecanoate (n-C14:0) | periplasm | - | - | -
Phospholipase A1 (phosphatidylethanolamine, n-C14:1) (periplasm) | H2O + Phosphatidylethanolamine (ditetradec-7-enoyl, n-C14:1) -> 2-Acyl-sn-glycero-3-phosphoethanolamine (n-C14:1) + H+ + Tetradecenoate (n-C14:1) | periplasm | - | - | -
Phospholipase A1 (phosphatidylethanolamine, n-C16:0) (periplasm) | H2O + Phosphatidylethanolamine (dihexadecanoyl, n-C16:0) -> 2-Acyl-sn-glycero-3-phosphoethanolamine (n-C16:0) + H+ + Hexadecanoate (n-C16:0) | periplasm | 3.1.1.32 | - | -
Phospholipase A1 (phosphatidylethanolamine, n-C16:1) (periplasm) | H2O + Phosphatidylethanolamine (dihexadec-9enoyl, n-C16:1) -> 2-Acyl-sn-glycero-3-phosphoethanolamine (n-C16:1) + H+ + Hexadecenoate (n-C16:1) | periplasm | - | - | -
Phospholipase A1 (phosphatidylethanolamine, n-C18:0) (periplasm) | H2O + Phosphatidylethanolamine (dioctadecanoyl, n-C18:0) -> 2-Acyl-sn-glycero-3-phosphoethanolamine (n-C18:0) + H+ + Octadecanoate (n-C18:0) | periplasm | 3.1.1.32 | - | -
Phospholipase A1 (phosphatidylethanolamine, n-C18:1) (periplasm) | H2O + Phosphatidylethanolamine (dioctadec-11-enoyl, n-C18:1) -> 2-Acyl-sn-glycero-3-phosphoethanolamine (n-C18:1) + H+ + Octadecenoate (n-C18:1) | periplasm | - | - | -

Genes: k141_43_148, k141_44_32, k141_57_32, k141_14_9, k141_37_177, k141_31_199, k141_43_2, k141_48_396, k141_31_214, k141_31_87, k141_1_187, k141_31_156